A KEGG organism pathway
Organism: Azoarcus sp. CIB (Prokaryotes > Bacteria > Betaproteobacteria > Azoarcus)
The steps and any description are KEGG's general ones. This genome's genes are matched to them by orthology.

[Reaction sequence 1]
1) UDP-glucose => UDP-glucuronate. UDP-glucose + H2O + 2 NAD+ <=> UDP-glucuronate + 2 NADH + 2 H+ (R00286, EC 1.1.1.22). Catalysed by UDPglucose 6-dehydrogenase: AzCIB_0832, AzCIB_3612.
2) UDP-glucuronate <=> UDP-D-galacturonate (R01385, EC 5.1.3.6). Catalysed by UDP-glucuronate 4-epimerase: AzCIB_3842.

[Further reactions]
* D-Glucuronolactone <=> D-Glucarate. D-Glucuronolactone + NAD+ + 2 H2O <=> D-Glucarate + NADH + H+ (R02957, EC 1.2.1.3). Catalysed by aldehyde dehydrogenase (NAD+): AzCIB_3387.
* 2,5-Dioxopentanoate <=> 2-Oxoglutarate. 2,5-Dioxopentanoate + NADP+ + H2O <=> 2-Oxoglutarate + NADPH + H+ (R00264, EC 1.2.1.3). Catalysed by aldehyde dehydrogenase (NAD+): AzCIB_3387.

This pathway is Ascorbate and aldarate metabolism - Azoarcus sp. CIB.
KEGG pathway azi00053
Class: Metabolism > Carbohydrate metabolism

[Modules complete in this genome]
* UDP-GlcA/GalA biosynthesis, UDP-Glc => UDP-GlcA => UDP-GalA (M00999)
